A KEGG organism pathway
Organism: Synechococcus sp. LTW-R (Prokaryotes > Bacteria > Cyanobacteriota > Synechococcus)
Genes are placed on KEGG's reference pathway by orthology. The organism may not use every step.
Only part of this genome's gene assignments is listed here.

Reaction sequence 1 (genes listed for only part of it):
1) Glycine + Lipoylprotein => [Protein]-S8-aminomethyldihydrolipoyllysine + CO2. Reaction R03425.
2) [Protein]-S8-aminomethyldihydrolipoyllysine + Tetrahydrofolate <=> Dihydrolipoylprotein + 5,10-Methylenetetrahydrofolate + Ammonia (R04125, EC 2.1.2.10). Catalysed by glycine cleavage system T protein (aminomethyltransferase): gcvT (H0O22_11060).
3) Dihydrolipoylprotein <=> Lipoylprotein. Dihydrolipoylprotein + NAD+ <=> Lipoylprotein + NADH + H+ (R03815, EC 1.8.1.4). Catalysed by dihydrolipoyl dehydrogenase: lpdA (H0O22_06735).
4) From the substrate of step 2: Glycine + Tetrahydrofolate => Ammonia + 5,10-Methylenetetrahydrofolate. Glycine + Tetrahydrofolate + NAD+ <=> 5,10-Methylenetetrahydrofolate + Ammonia + CO2 + NADH + H+ (R01221, EC 1.4.1.27). Catalysed by dihydrolipoyl dehydrogenase: lpdA; glycine cleavage system T protein (aminomethyltransferase): gcvT.

Further reactions:
- Enzyme N6-(dihydrolipoyl)lysine <=> Enzyme N6-(lipoyl)lysine. Enzyme N6-(dihydrolipoyl)lysine + NAD+ <=> Enzyme N6-(lipoyl)lysine + NADH + H+ (R07618, EC 1.8.1.4). Catalysed by dihydrolipoyl dehydrogenase: lpdA.

Name of this pathway: Lipoic acid metabolism - Synechococcus sp. LTW-R
KEGG pathway sylt00785
Class: Metabolism > Metabolism of cofactors and vitamins
